Cardiolipin Biosynthesis CL(i-12:0/a-13:0/i-12:0/i-15:0) (SMP0049563, PW050471)

Organism: Homo sapiens
Category: Disease

Steps:
1. NADH + Dihydroxyacetone phosphate + Hydrogen Ion => NAD + Glycerol 3-phosphate; catalyst: Glycerol-3-phosphate dehydrogenase [NAD(+)], cytoplasmic (GPD1)
2. Isododecanoyl-CoA + Glycerol 3-phosphate => Coenzyme A + LPA(i-12:0/0:0); catalyst: Glycerol-3-phosphate acyltransferase 1, mitochondrial (GPAM)
3. LPA(i-12:0/0:0) + Anteisotridecanoyl-CoA => Coenzyme A + PA(i-12:0/a-13:0); catalyst: 1-acyl-sn-glycerol-3-phosphate acyltransferase epsilon (AGPAT5)
4. Cytidine triphosphate + PA(i-12:0/a-13:0) => CDP-DG(i-12:0/a-13:0) + Pyrophosphate; catalyst: Phosphatidate cytidylyltransferase 2 (CDS2); EC 2.7.7.41
5. CDP-DG(i-12:0/a-13:0) + Glycerol 3-phosphate => Cytidine monophosphate + PGP(i-12:0/a-13:0); catalyst: CDP-diacylglycerol--glycerol-3-phosphate 3-phosphatidyltransferase, mitochondrial (PGS1); EC 2.7.8.5
6. Water + PGP(i-12:0/a-13:0) => PG(i-12:0/a-13:0) + Phosphate; catalyst: Phosphatidylglycerophosphatase and protein-tyrosine phosphatase 1 (PTPMT1)
7. PG(i-12:0/a-13:0) + CDP-DG(i-12:0/i-15:0) => Cytidine monophosphate + CL(i-12:0/a-13:0/i-12:0/i-15:0); catalyst: Cardiolipin synthase (CRLS1)

Linked pathways:
Glycolysis via Dihydroxyacetone phosphate

Proteins:
Phosphatidate cytidylyltransferase 2 (CDS2, O95674); Cardiolipin synthase (CRLS1, Q9UJA2); CDP-diacylglycerol--glycerol-3-phosphate 3-phosphatidyltransferase, mitochondrial (PGS1, Q32NB8); Glycerol-3-phosphate acyltransferase 1, mitochondrial (GPAM, Q9HCL2); Glycerol-3-phosphate dehydrogenase [NAD(+)], cytoplasmic (GPD1, P21695); Phosphatidylglycerophosphatase and protein-tyrosine phosphatase 1 (PTPMT1, Q8WUK0); 1-acyl-sn-glycerol-3-phosphate acyltransferase epsilon (AGPAT5, Q9NUQ2)

Metabolites:
Anteisotridecanoyl-CoA; CDP-DG(i-12:0/a-13:0); CDP-DG(i-12:0/i-15:0); CL(i-12:0/a-13:0/i-12:0/i-15:0); Coenzyme A; Cytidine monophosphate; Cytidine triphosphate; Dihydroxyacetone phosphate; Glycerol 3-phosphate; Hydrogen Ion; Isododecanoyl-CoA; LPA(i-12:0/0:0); NAD; NADH; PA(i-12:0/a-13:0); PG(i-12:0/a-13:0); PGP(i-12:0/a-13:0); Phosphate; Pyrophosphate; Water

Description:
Cardiolipin (CL) is an important component of the inner mitochondrial membrane where it constitutes about 20% of the total lipid composition. It is essential for the optimal function of numerous enzymes that are involved in mitochondrial energy metabolism. (Wikipedia) Cardiolipin biosynthesis occurs mainly in the mitochondria, but there also exists an alternative synthesis route for CDP-diacylglycerol that takes place in the endoplasmic reticulum. This second route may supplement this pathway. All membrane-localized enzymes are coloured dark green in the image. First, dihydroxyacetone phosphate (or glycerone phosphate) from glycolysis is used by the cytosolic enzyme glycerol-3-phosphate dehydrogenase [NAD(+)] to synthesize sn-glycerol 3-phosphate. Second, the mitochondrial outer membrane enzyme glycerol-3-phosphate acyltransferase esterifies an acyl-group to the sn-1 position of sn-glycerol 3-phosphate to form 1-acyl-sn-glycerol 3-phosphate (lysophosphatidic acid or LPA). Third, the enzyme 1-acyl-sn-glycerol-3-phosphate acyltransferase converts LPA into phosphatidic acid (PA or 1,2-diacyl-sn-glycerol 3-phosphate) by esterifying an acyl-group to the sn-2 position of the glycerol backbone. PA is then transferred to the inner mitochondrial membrane to continue cardiolipin synthesis. Fourth, magnesium-dependent phosphatidate cytidylyltransferase catalyzes the conversion of PA into CDP-diacylglycerol. Fifth, CDP-diacylglycerol--glycerol-3-phosphate 3-phosphatidyltransferase synthesizes phosphatidylglycerophosphate (PGP). Sixth, phosphatidylglycerophosphatase and protein-tyrosine phosphatase dephosphorylates PGP to form phosphatidylglycerol (PG). Last, cardiolipin synthase catalyzes the synthesis of cardiolipin by transferring a phosphatidyl group from a second CDP-diacylglycerol to PG. It requires a divalent metal cation cofactor. Newly synthesized cardiolipins undergo remodeling, a process carried out by the enzyme tafazzin. A mutated tafazzin gene disrupts this post-synthetic remodeling and causes Barth syndrome (BTHS), an X-linked human disease (PMID: 16973164). BTHS patients seem to lack acyl specificity and consequently, many potential cardiolipin species can exist (PMID: 16226238).

References:
PMID 16678169, PMID 21173190, PMID 22409430, PMID 18238778, PMID 16460752, PMID 24549054, PMID 7772607, PMID 14702039, PMID 17974005